Glycine, serine and threonine metabolism in Mycobacterium intracellulare ATCC 13950
Subsystem of KBase model GCF_000277125.1, a genome-scale metabolic model of Mycobacterium intracellulare ATCC 13950. It holds 21 reactions and 32 genes.
The model file names no subsystems; reactions are grouped by the subsystem or pathway that their identifiers have in BiGG, VMH, KEGG or MetaCyc, so a group may be only a fragment of its pathway.

- ATP + L-Aspartate <=> ADP + 4-Phospho-L-aspartate in the cytosol. ATP:L-aspartate 4-phosphotransferase (EC 2.7.2.4), encoded by OCU_RS26740.
- NADPH + H+ + 4-Phospho-L-aspartate => NADP + Phosphate + L-Aspartate4-semialdehyde in the cytosol. L-Aspartate-4-semialdehyde:NADP+ oxidoreductase (phosphorylating) (EC 1.2.1.11), encoded by OCU_RS26745.
- NAD + L-Homoserine <=> NADH + H+ + L-Aspartate4-semialdehyde in the cytosol. L-Homoserine:NAD+ oxidoreductase (EC 1.1.1.3), encoded by OCU_RS32770.
- NADP + L-Homoserine <=> NADPH + H+ + L-Aspartate4-semialdehyde in the cytosol. L-Homoserine:NADP+ oxidoreductase (EC 1.1.1.3), encoded by OCU_RS32770.
- ATP + Glycerate <=> ADP + H+ + 3-Phosphoglycerate in the cytosol. ATP:(R)-glycerate 3-phosphotransferase (EC 2.7.1.31), encoded by OCU_RS35985.
- NAD + 3-Phosphoglycerate <=> NADH + H+ + 3-Phosphonooxypyruvate in the cytosol. 3-Phospho-D-glycerate:NAD+ 2-oxidoreductase (EC 1.1.1.95), encoded by serA [OCU_RS42805] and OCU_RS25645 and OCU_RS34540 and OCU_RS26525 and OCU_RS45905.
- 2-Oxoglutarate + phosphoserine <=> L-Glutamate + 3-Phosphonooxypyruvate in the cytosol. 3-Phosphoserine:2-oxoglutarate aminotransferase (EC 2.6.1.52), encoded by serC [OCU_RS29380].
- H2O + O2 + Glycine => NH3 + H2O2 + Glyoxalate in the cytosol. glycine:oxygen oxidoreductase (deaminating) (EC 1.4.3.19, 1.4.3.2, 1.4.3.3), encoded by thiO [OCU_RS47490].
- ATP + L-Homoserine <=> ADP + H+ + O-Phospho-L-homoserine in the cytosol. ATP:L-homoserine O-phosphotransferase (EC 2.7.1.39), encoded by thrB [OCU_RS32780].
- H2O + O-Phospho-L-homoserine => Phosphate + L-Threonine in the cytosol. O-phospho-L-homoserine phosphate-lyase (adding water;L-threonine-forming) (EC 4.2.3.1, 4.2.99.2), encoded by thrC [OCU_RS32775].
- L-Threonine => NH3 + 2-Oxobutyrate in the cytosol. L-threonine ammonia-lyase (2-oxobutanoate-forming) (EC 4.3.1.19), encoded by ilvA [OCU_RS39805].
- H2O + phosphoserine => Phosphate + L-Serine in the cytosol. O-phospho-L-serine phosphohydrolase (EC 3.1.3.3), encoded by OCU_RS33665 and OCU_RS27070 and serB [OCU_RS43160] and OCU_RS46920.
- H2O + Glycine + 5-10-Methylenetetrahydrofolate <=> L-Serine + Tetrahydrofolate in the cytosol. 5,10-Methylenetetrahydrofolate:glycine hydroxymethyltransferase (EC 2.1.2.1), encoded by glyA [OCU_RS30505].
- L-Serine + Indoleglycerol phosphate => H2O + L-Tryptophan + Glyceraldehyde3-phosphate in the cytosol. L-serine hydro-lyase [adding 1-C-(indol-3-yl)glycerol 3-phosphate; L-tryptophan and glyceraldehyde-3-phosphate-forming] (EC 4.2.1.20), encoded by trpA [OCU_RS39585] and trpB [OCU_RS39590].
- Tetrahydrofolate + S-Aminomethyldihydrolipoylprotein => NH3 + 5-10-Methylenetetrahydrofolate + Dihydrolipolprotein in the cytosol. S-aminomethyldihydrolipoylprotein:(6S)-tetrahydrofolate aminomethyltransferase (ammonia-forming) (EC 2.1.2.10), encoded by gcvH [OCU_RS38150] and gcvT [OCU_RS35955].
- NAD + Dihydrolipolprotein <=> NADH + H+ + Lipoylprotein in the cytosol. dihydrolipoylprotein:NAD+ oxidoreductase (EC 1.8.1.4), encoded by (lpdA [OCU_RS47115] and OCU_RS45070) or (gcvP [OCU_RS38125] and gcvH [OCU_RS38150]) or gcvH [OCU_RS38150].
- Glycine + H+ + Lipoylprotein => CO2 + S-Aminomethyldihydrolipoylprotein in the cytosol. glycine:lipoylprotein oxidoreductase (decarboxylating and acceptor-aminomethylating) (EC 1.4.4.2), encoded by gcvP [OCU_RS38125].
- H2O + Cystathionine => NH3 + L-Cysteine + 2-Oxobutyrate in the cytosol. L-cystathionine cysteine-lyase (deaminating; 2-oxobutanoate-forming) (EC 4.4.1.1), encoded by OCU_RS42920 and OCU_RS30450.
- NAD + Choline <=> NADH + H+ + Betaine aldehyde in the cytosol. choline dehydrogenase (EC 1.1.1.1), encoded by OCU_RS34215 and OCU_RS44320.
- H2O + NAD + Betaine aldehyde => NADH + 2 H+ + BET in the cytosol. p-cumic alcohol:NAD+ oxidoreductase (EC 1.2.1.8), encoded by OCU_RS31105 and OCU_RS34385.
- H2O + NADP + Betaine aldehyde => NADPH + 2 H+ + BET in the cytosol. p-Cumic alcohol:NADP+ oxidoreductase (EC 1.2.1.8), encoded by OCU_RS31105 and OCU_RS34385.

Genes: OCU_RS31105, OCU_RS34385, lpdA, OCU_RS45070, gcvP, gcvH, OCU_RS26740, OCU_RS35985, glyA, thiO, OCU_RS32770, OCU_RS26745, ilvA, thrB, OCU_RS33665, OCU_RS27070, serB, OCU_RS46920, thrC, serA, OCU_RS25645, OCU_RS34540, OCU_RS26525, OCU_RS45905, gcvT, OCU_RS42920, OCU_RS30450, OCU_RS34215, OCU_RS44320, trpA, trpB, serC